A KEGG organism pathway
Organism: Bifidobacterium adolescentis BBMN23 (Prokaryotes > Bacteria > Actinomycetota > Bifidobacterium)
The steps and any description are KEGG's general ones. This genome's genes are matched to them by orthology.
Only part of this genome's gene assignments is listed here.

[Reaction sequence 1]
(1) Starch => D-Glucose 1-phosphate. Starch + Orthophosphate <=> Amylose + D-Glucose 1-phosphate (R02111, EC 2.4.1.1). Catalysed by glycogen phosphorylase: BBMN23_0021; 4-alpha-glucanotransferase: BBMN23_0338, BBMN23_1729; pullulanase: BBMN23_0830, BBMN23_1724.
(2) D-Glucose 1-phosphate <=> D-Glucose 6-phosphate (R08639, EC 5.4.2.2). Catalysed by phosphoglucomutase: BBMN23_0395.

[Reaction sequence 2 (genes listed for only part of it)]
(1) D-Glucose 1-phosphate => ADP-glucose. ATP + D-Glucose 1-phosphate <=> Diphosphate + ADP-glucose (R00948, EC 2.7.7.27). Catalysed by glucose-1-phosphate adenylyltransferase: BBMN23_0838.
(2) ADP-glucose => Amylose. Reaction R02421.
(3) Amylose <=> Starch (R02110, EC 2.4.1.18). Catalysed by 1,4-alpha-glucan branching enzyme: BBMN23_0730.
(4) Starch => Maltodextrin. Starch + n H2O <=> (n+1) Maltodextrin (R11261, EC 3.2.1.68). Catalysed by isoamylase: BBMN23_0341, BBMN23_0746.
(5) Maltodextrin <=> 1-alpha-D-[(1->4)-alpha-D-Glucosyl](n-1)-alpha-D-glucopyranoside. Reaction R01824.
(6) 1-alpha-D-[(1->4)-alpha-D-Glucosyl](n-1)-alpha-D-glucopyranoside => alpha,alpha-Trehalose. Reaction R11256.

[Further reactions]
* D-Glucose 1-phosphate => UDP-glucose. UTP + D-Glucose 1-phosphate <=> Diphosphate + UDP-glucose (R00289, EC 2.7.7.9). Catalysed by UTP--glucose-1-phosphate uridylyltransferase: BBMN23_0944.
* D-Glucose 6-phosphate <=> D-Fructose 6-phosphate (R00771, EC 5.3.1.9). Catalysed by glucose-6-phosphate isomerase: BBMN23_0259.
* D-Glucose 1-phosphate + ADP-glucose => alpha-Maltose 1-phosphate. ADP-glucose + D-Glucose 1-phosphate <=> ADP + alpha-Maltose 1-phosphate (R11530, EC 2.4.1.342). Catalysed by alpha-maltose-1-phosphate synthase: BBMN23_0877.
* alpha-Maltose 1-phosphate => Amylose. alpha-Maltose 1-phosphate + Amylose(n) <=> Orthophosphate + Amylose(n+2) (R09994, EC 2.4.99.16). Catalysed by starch synthase (maltosyl-transferring): BBMN23_1594.
* Cellobiose => D-Glucose. Cellobiose + H2O <=> 2 D-Glucose (R00306, EC 3.2.1.21). Catalysed by beta-glucosidase: BBMN23_0470, BBMN23_1366, BBMN23_1375, BBMN23_1779, BBMN23_1802.
* Cellobiose => D-Glucose 1-phosphate + D-Glucose. Cellobiose + Orthophosphate <=> D-Glucose 1-phosphate + D-Glucose (R00952, EC 2.4.1.20). Catalysed by cellobiose phosphorylase: BBMN23_0477.
* Cellodextrin => Cellobiose + D-Glucose. Cellodextrin + (n-2) H2O <=> (n-2) D-Glucose + Cellobiose (R02887, EC 3.2.1.21). Catalysed by beta-glucosidase: BBMN23_0470, BBMN23_1366, BBMN23_1375, BBMN23_1779, BBMN23_1802.
* Starch <=> Dextrin + Maltose (R02112, EC 3.2.1.1). Catalysed by alpha-amylase: BBMN23_0829, BBMN23_1487, BBMN23_1497.
* Maltose => D-Glucose. Maltose + H2O <=> 2 D-Glucose (R00028, EC 3.2.1.20). Catalysed by alpha-glucosidase: BBMN23_0491, BBMN23_1728, BBMN23_1730.
* Maltose => D-Glucose + Amylose. Amylose + n D-Glucose <=> n Maltose (R05196, EC 2.4.1.25). Catalysed by 4-alpha-glucanotransferase: BBMN23_0338, BBMN23_1729.
* Dextrin => D-Glucose. Dextrin + H2O <=> D-Glucose + Dextrin (R01791, EC 3.2.1.10). Catalysed by oligo-1,6-glucosidase: BBMN23_1743, BBMN23_1781.
* Maltodextrin => Maltose. Maltodextrin + H2O <=> Maltose (R11262, EC 3.2.1.1). Catalysed by alpha-amylase: BBMN23_0829, BBMN23_1487, BBMN23_1497.
* Sucrose => D-Glucose + D-Fructose. Sucrose + H2O <=> D-Fructose + D-Glucose (R00801, EC 3.2.1.10, 3.2.1.20, 3.2.1.26). Catalysed by oligo-1,6-glucosidase: BBMN23_1743, BBMN23_1781; alpha-glucosidase: BBMN23_0491, BBMN23_1728, BBMN23_1730; beta-fructofuranosidase: beta-fructofuranosidase (BBMN23_1317), BBMN23_1444.
* D-Fructose => D-Fructose 6-phosphate. ATP + D-Fructose <=> ADP + D-Fructose 6-phosphate (R00760, EC 2.7.1.4). Catalysed by fructokinase: BBMN23_1241.
* Sucrose <=> D-Fructose + D-Glucose 1-phosphate. Sucrose + Orthophosphate <=> D-Fructose + D-Glucose 1-phosphate (R00803, EC 2.4.1.7). Catalysed by sucrose phosphorylase: BBMN23_0075.
* Sucrose 6-phosphate => D-Fructose + D-Glucose 6-phosphate. Sucrose 6-phosphate + H2O <=> D-Fructose + D-Glucose 6-phosphate (R03921, EC 3.2.1.26). Catalysed by beta-fructofuranosidase: beta-fructofuranosidase, BBMN23_1444.
* Isomaltose => D-Glucose. Isomaltose + H2O <=> alpha-D-Glucose + D-Glucose (R01718, EC 3.2.1.10). Catalysed by oligo-1,6-glucosidase: BBMN23_1743, BBMN23_1781.
* 1,3-beta-D-Glucan => D-Glucose. 1,3-beta-D-Glucan + H2O <=> D-Glucose + 1,3-beta-D-Glucan (R00308, EC 3.2.1.58). Catalysed by glucan 1,3-beta-glucosidase: BBMN23_1378, BBMN23_1380.
* beta-D-Glucoside => D-Glucose. beta-D-Glucoside + H2O <=> D-Glucose + ROH (R03527, EC 3.2.1.21). Catalysed by beta-glucosidase: BBMN23_0470, BBMN23_1366, BBMN23_1375, BBMN23_1779, BBMN23_1802.

This pathway is Starch and sucrose metabolism - Bifidobacterium adolescentis BBMN23.
KEGG pathway bado00500
Class: Metabolism > Carbohydrate metabolism

[Modules complete in this genome]
* Glycogen degradation, glycogen => glucose-6P (M00855)
